A KEGG organism pathway
Organism: Brucella suis bv. 3 (Prokaryotes > Bacteria > Alphaproteobacteria > Brucella)
Projected from a reference pathway through KEGG orthologs, so not all of it need apply to this organism.

Reaction sequence 1 (genes listed for only part of it):
(1) D-Galactose <=> alpha-D-Galactose (R10619, EC 5.1.3.3). Catalysed by aldose 1-epimerase: galm (DK67_1762).
(2) alpha-D-Galactose => alpha-D-Galactose 1-phosphate. Reaction R01092. No gene is listed for this step.
(3) alpha-D-Galactose 1-phosphate + UDP-glucose <=> UDP-alpha-D-galactose + D-Glucose 1-phosphate. Reaction R00955. No gene is listed for this step.
(4) UDP-alpha-D-galactose <=> UDP-glucose. UDP-glucose <=> UDP-alpha-D-galactose (R00291, EC 5.1.3.2). Catalysed by UDP-glucose 4-epimerase: galE (DK67_1960).

Further reactions:
2-Dehydro-3-deoxy-D-galactonate => 2-Dehydro-3-deoxy-6-phospho-D-galactonate. ATP + 2-Dehydro-3-deoxy-D-galactonate <=> ADP + 2-Dehydro-3-deoxy-6-phospho-D-galactonate (R03387, EC 2.7.1.58). Catalysed by 2-dehydro-3-deoxygalactonokinase: DK67_2892.
2-Dehydro-3-deoxy-6-phospho-D-galactonate => D-Glyceraldehyde 3-phosphate. 2-Dehydro-3-deoxy-6-phospho-D-galactonate <=> Pyruvate + D-Glyceraldehyde 3-phosphate (R01064, EC 4.1.2.21). Catalysed by 2-dehydro-3-deoxyphosphogalactonate aldolase: DK67_2891.
D-Galactose => D-Galactono-1,4-lactone. D-Galactose + NAD+ <=> D-Galactono-1,4-lactone + NADH + H+ (R01094, EC 1.1.1.48). Catalysed by D-galactose 1-dehydrogenase: DK67_2894.
D-Galactose => D-Galactono-1,4-lactone. D-Galactose + NADP+ <=> D-Galactono-1,4-lactone + NADPH + H+ (R01097, EC 1.1.1.48). Catalysed by D-galactose 1-dehydrogenase: DK67_2894.
alpha-D-Glucose <=> alpha-D-Glucose 6-phosphate. ATP + alpha-D-Glucose <=> ADP + alpha-D-Glucose 6-phosphate (R01786, EC 2.7.1.2). Catalysed by glucokinase: glk (DK67_2995).
D-Glucose 1-phosphate <=> UDP-glucose. UTP + D-Glucose 1-phosphate <=> Diphosphate + UDP-glucose (R00289, EC 2.7.7.9). Catalysed by UTP--glucose-1-phosphate uridylyltransferase: galU (DK67_2103).
D-Glucose 1-phosphate <=> alpha-D-Glucose 6-phosphate (R00959, EC 5.4.2.2). Catalysed by phosphoglucomutase: pgm (DK67_135).

This pathway is Galactose metabolism - Brucella suis bv. 3.
KEGG pathway bsz00052
Class: Metabolism > Carbohydrate metabolism
